Cardiolipin Biosynthesis CL(i-12:0/i-22:0/18:2(9Z,11Z)/a-13:0)[rac] (SMP0531331)

Organism: Mus musculus
Category: Metabolite Pathway / Metabolic

Summary:
Cardiolipin (CL) is an important component of the inner mitochondrial membrane where it constitutes about 20% of the total lipid composition. It is essential for the optimal function of numerous enzymes that are involved in mitochondrial energy metabolism (Wikipedia). Cardiolipin biosynthesis occurs mainly in the mitochondria, but there also exists an alternative synthesis route for CDP-diacylglycerol that takes place in the endoplasmic reticulum. This second route may supplement this pathway. All membrane-localized enzymes are coloured dark green in the image. First, dihydroxyacetone phosphate (or glycerone phosphate) from glycolysis is used by the cytosolic enzyme glycerol-3-phosphate dehydrogenase [NAD(+)] to synthesize sn-glycerol 3-phosphate. Second, the mitochondrial outer membrane enzyme glycerol-3-phosphate acyltransferase esterifies an acyl-group to the sn-1 position of sn-glycerol 3-phosphate to form 1-acyl-sn-glycerol 3-phosphate (lysophosphatidic acid or LPA). Third, the enzyme 1-acyl-sn-glycerol-3-phosphate acyltransferase converts LPA into phosphatidic acid (PA or 1,2-diacyl-sn-glycerol 3-phosphate) by esterifying an acyl-group to the sn-2 position of the glycerol backbone. PA is then transferred to the inner mitochondrial membrane to continue cardiolipin synthesis. Fourth, magnesium-dependent phosphatidate cytidylyltransferase catalyzes the conversion of PA into CDP-diacylglycerol. Fifth, CDP-diacylglycerol--glycerol-3-phosphate 3-phosphatidyltransferase synthesizes phosphatidylglycerophosphate (PGP). Sixth, phosphatidylglycerophosphatase and protein-tyrosine phosphatase dephosphorylates PGP to form phosphatidylglycerol (PG). Last, cardiolipin synthase catalyzes the synthesis of cardiolipin by transferring a phosphatidyl group from a second CDP-diacylglycerol to PG. It requires a divalent metal cation cofactor.

Reactions among these elements:
1. Dihydroxyacetone phosphate + NADH => Glycerol 3-phosphate + NAD; enzyme: Glycerol-3-phosphate dehydrogenase [NAD(+)], cytoplasmic (Gpd1)
2. Isododecanoyl-CoA + Glycerol 3-phosphate => Coenzyme A + LysoPA(i-12:0/0:0); enzyme: Glycerol-3-phosphate acyltransferase
3. LysoPA(i-12:0/0:0) + Isodocosanoyl-CoA => PA(i-12:0/i-22:0) + Coenzyme A; enzyme: 1-Acyl-sn-glycerol-3-phosphate acyltransferase epsilon
4. Cytidine triphosphate + PA(i-12:0/i-22:0) => Pyrophosphate + CDP-DG(i-12:0/i-22:0); enzyme: Phosphatidate cytidylyltransferase 2
5. CDP-DG(i-12:0/i-22:0) + Glycerol 3-phosphate => PGP(i-12:0/i-22:0) + Cytidine monophosphate; enzyme: CDP-diacylglycerol--glycerol-3-phosphate 3-phosphatidyltransferase, mitochondrial

Proteins:
Glycerol-3-phosphate dehydrogenase [NAD(+)], cytoplasmic (Gpd1, P13707); Glycerol-3-phosphate dehydrogenase [NAD(+)], cytoplasmic (Gpd1, Q5DTS5); 1-Acyl-sn-glycerol-3-phosphate acyltransferase epsilon (Agpat5, Q9D1E8); 1-acyl-sn-glycerol-3-phosphate acyltransferase epsilon (Agpat5, Q8CGN6); Phosphatidate cytidylyltransferase 2 (Cds2, Q99L43); Phosphatidate cytidylyltransferase 2 (Cds2, Q6NSU1); CDP-diacylglycerol--glycerol-3-phosphate 3-phosphatidyltransferase, mitochondrial (Pgs1, Q8BHF7); CDP-diacylglycerol--glycerol-3-phosphate 3-phosphatidyltransferase, mitochondrial (Pgs1, Q8R4R7); Phosphatidylglycerophosphatase and protein-tyrosine phosphatase 1 (Ptpmt1, Q66GT5); Phosphatidylglycerophosphatase and protein-tyrosine phosphatase 1 (Ptpmt1, Q9D622); Glycerol-3-phosphate acyltransferase; Cardiolipin synthase

Genes in the diagram:
Gpam, Crls1

Metabolites:
CDP-DG(18:2(9Z,11Z)/a-13:0); CDP-DG(i-12:0/i-22:0); Coenzyme A; Cytidine monophosphate; Cytidine triphosphate; Dihydroxyacetone phosphate; Glycerol 3-phosphate; Hydrogen Ion; Isodocosanoyl-CoA; Isododecanoyl-CoA; LysoPA(i-12:0/0:0); NAD; NADH; PA(i-12:0/i-22:0); PG(16:0/16:0); PGP(i-12:0/i-22:0); Phosphate; Pyrophosphate; Water

References:
PMID 3027100, PMID 3755721, PMID 3015943, PMID 1721057, PMID 16682971, PMID 16141072